# Cardiolipin Biosynthesis CL(i-13:0/i-14:0/i-20:0/a-15:0)[rac] (SMP0392368)

Organism: Homo sapiens
Category: Metabolite Pathway / Metabolic

## Reactions among these elements
1. Dihydroxyacetone phosphate + NADH => Glycerol 3-phosphate + NAD; catalyst: Glycerol-3-phosphate dehydrogenase [NAD(+)], cytoplasmic (GPD1)
2. Isotridecanoyl-CoA + Glycerol 3-phosphate => Coenzyme A + LysoPA(i-13:0/0:0); catalyst: Glycerol-3-phosphate acyltransferase (GPAM)
3. LysoPA(i-13:0/0:0) + Isotetradecanoyl-CoA => PA(i-13:0/i-14:0) + Coenzyme A; catalyst: 1-Acyl-sn-glycerol-3-phosphate acyltransferase epsilon (AGPAT5)
4. Cytidine triphosphate + PA(i-13:0/i-14:0) => Pyrophosphate + CDP-DG(i-13:0/i-14:0); catalyst: Phosphatidate cytidylyltransferase 2 (CDS2)
5. CDP-DG(i-13:0/i-14:0) + Glycerol 3-phosphate => PGP(i-13:0/i-14:0) + Cytidine monophosphate; catalyst: CDP-diacylglycerol--glycerol-3-phosphate 3-phosphatidyltransferase, mitochondrial (PGS1)

## Proteins
Glycerol-3-phosphate dehydrogenase [NAD(+)], cytoplasmic (GPD1, P21695); 1-Acyl-sn-glycerol-3-phosphate acyltransferase epsilon (AGPAT5, Q9NUQ2); Phosphatidate cytidylyltransferase 2 (CDS2, O95674); CDP-diacylglycerol--glycerol-3-phosphate 3-phosphatidyltransferase, mitochondrial (PGS1, Q32NB8); Phosphatidylglycerophosphatase and protein-tyrosine phosphatase 1 (PTPMT1, Q8WUK0); Cardiolipin synthase (CRLS1, Q9UJA2); Glycerol-3-phosphate acyltransferase

## Genes in the diagram
GPAM

## Metabolites
CDP-DG(i-13:0/i-14:0); CDP-DG(i-20:0/a-15:0); Coenzyme A; Cytidine monophosphate; Cytidine triphosphate; Dihydroxyacetone phosphate; Glycerol 3-phosphate; Hydrogen Ion; Isotetradecanoyl-CoA; Isotridecanoyl-CoA; LysoPA(i-13:0/0:0); NAD; NADH; PA(i-13:0/i-14:0); PG(16:0/16:0); PGP(i-13:0/i-14:0); Phosphate; Pyrophosphate; Water

## Description
Cardiolipin (CL) is an important component of the inner mitochondrial membrane where it constitutes about 20% of the total lipid composition. It is essential for the optimal function of numerous enzymes that are involved in mitochondrial energy metabolism (Wikipedia). Cardiolipin biosynthesis occurs mainly in the mitochondria, but there also exists an alternative synthesis route for CDP-diacylglycerol that takes place in the endoplasmic reticulum. This second route may supplement this pathway. All membrane-localized enzymes are coloured dark green in the image. First, dihydroxyacetone phosphate (or glycerone phosphate) from glycolysis is used by the cytosolic enzyme glycerol-3-phosphate dehydrogenase [NAD(+)] to synthesize sn-glycerol 3-phosphate. Second, the mitochondrial outer membrane enzyme glycerol-3-phosphate acyltransferase esterifies an acyl-group to the sn-1 position of sn-glycerol 3-phosphate to form 1-acyl-sn-glycerol 3-phosphate (lysophosphatidic acid or LPA). Third, the enzyme 1-acyl-sn-glycerol-3-phosphate acyltransferase converts LPA into phosphatidic acid (PA or 1,2-diacyl-sn-glycerol 3-phosphate) by esterifying an acyl-group to the sn-2 position of the glycerol backbone. PA is then transferred to the inner mitochondrial membrane to continue cardiolipin synthesis. Fourth, magnesium-dependent phosphatidate cytidylyltransferase catalyzes the conversion of PA into CDP-diacylglycerol. Fifth, CDP-diacylglycerol--glycerol-3-phosphate 3-phosphatidyltransferase synthesizes phosphatidylglycerophosphate (PGP). Sixth, phosphatidylglycerophosphatase and protein-tyrosine phosphatase dephosphorylates PGP to form phosphatidylglycerol (PG). Last, cardiolipin synthase catalyzes the synthesis of cardiolipin by transferring a phosphatidyl group from a second CDP-diacylglycerol to PG. It requires a divalent metal cation cofactor.

## References
PMID 16678169, PMID 21173190, PMID 22409430, PMID 16460752, PMID 24549054, PMID 7772607, PMID 14702039, PMID 17974005